One subsystem of filtered-Reactions.tbl (DriesClose/Validation-PaRMMoSaHN), a genome-scale metabolic model of an organism or community that the file does not name: 7 reactions and 3 genes.

reaction | equation | compartment | EC | gene rule | PMID
L-Aspartate:2-oxoglutarate aminotransferase | 2-Oxoglutarate + L-Aspartate ⇌ L-Glutamate + Oxaloacetate | cytosol | 2.6.1.1 | EABAIN_00200 or EABAIN_00975 or EABAIN_10010 | -
L-Phenylalanine:2-oxoglutarate aminotransferase | 2-Oxoglutarate + L-Phenylalanine ⇌ L-Glutamate + Phenylpyruvate | cytosol | 2.6.1.1, 2.6.1.57, 2.6.1.27 | EABAIN_00200 or EABAIN_00975 or EABAIN_10010 | -
L-Tyrosine:2-oxoglutarate aminotransferase | 2-Oxoglutarate + L-Tyrosine ⇌ L-Glutamate + p-hydroxyphenylpyruvate | cytosol | 2.6.1.1 | EABAIN_00200 or EABAIN_00975 or EABAIN_10010 | -
L-Cysteine:2-oxoglutarate aminotransferase | 2-Oxoglutarate + L-Cysteine ⇌ L-Glutamate + Mercaptopyruvate | cytosol | 2.6.1.1 | EABAIN_00200 or EABAIN_00975 or EABAIN_10010 | -
L-Cysteate:2-oxoglutarate aminotransferase | 2-Oxoglutarate + L-Cysteate ⇌ L-Glutamate + 3-Sulfopyruvate | cytosol | 2.6.1.1 | EABAIN_00200 or EABAIN_00975 or EABAIN_10010 | -
3-Sulfino-L-alanine:2-oxoglutarate aminotransferase | 2-Oxoglutarate + 3-Sulfinoalanine ⇌ L-Glutamate + 3-Sulfinopyruvate | cytosol | 2.6.1.1 | EABAIN_00200 or EABAIN_00975 or EABAIN_10010 | -
L-erythro-4-Hydroxyglutamate:2-oxoglutarate aminotransferase | 2-Oxoglutarate + (2S,4R)-2-amino-4-hydroxypentanedioate ⇌ L-Glutamate + (2R)-2-hydroxy-4-oxopentanedioate | cytosol | 2.6.1.1 | EABAIN_00200 or EABAIN_00975 or EABAIN_10010 | -

Subsystem: (R)-cysteate degradation